Urea cycle in Escherichia coli O104 H4 str 11 03439
Subsystem of AGORA2 Escherichia coli O104 H4 str 11 03439, a genome-scale metabolic model of Escherichia coli O104 H4 str 11 03439, version 2.01. It holds 9 reactions and 20 genes.

1. N-acetylglutamate synthase (ACGS), EC 2.3.1.1
   Acetyl-CoA + L-glutamate → N-acetyl-L-glutamate(2-) + Coenzyme A + proton  (cytosol)
   Genes: 1240775.3.5301_1.peg
   MetaNetX MNXR30582

2. Acetylornithine deacetylase, reversible (ACODAr), EC 3.5.1.14, 3.5.1.16
   N(2)-acetyl-L-ornithine + Water ⇌ Acetate + Ornithine  (cytosol)
   Genes: 1240775.3.3007_14.peg or 1240775.3.3534_10.peg or 1240775.3.5125_14.peg or 1240775.3.525_8.peg
   MetaNetX MNXR30607

3. Glycine Amidinotransferase, Cytosolic (GLYAMDTRc), EC 2.1.4.1
   L-arginine + Glycine ⇌ guanidinoacetic acid + Ornithine  (cytosol)
   Genes: WP_000130189.1 or BAE62_RS10010 or BAE62_RS06270 or BAE62_RS24765 or BAE62_RS18645
   MetaNetX MNXR100312

4. ornithine carbamoyltransferase (OCBT), EC 2.1.3.3
   Carbamoyl phosphate + Ornithine ⇌ L-citrulline + proton + hydrogenphosphate  (cytosol)
   Genes: 1240775.3.1822_21.peg
   MetaNetX MNXR51003

5. Ornithine Decarboxylase (ORNDC), EC 4.1.1.17
   proton + Ornithine → Carbon dioxide + Putrescine  (cytosol)
   Genes: (BAE62_RS27380 or BAE62_RS13455 or WP_001297242.1 or WP_000839766.1) or (BAE62_RS26655 or WP_001120711.1)
   Rhea 22967; KEGG R00670; MetaNetX MNXR102209

6. Spermidine Synthase (SPMS), EC 2.5.1.16
   S-Adenosylmethioninamine + Putrescine → 5-Methylthioadenosine + proton + Spermidine  (cytosol)
   Genes: BAE62_RS10575
   KEGG R01920; MetaNetX MNXR95860

7. N-acetyl-g-glutamyl-phosphate reductase (AGPR), EC 1.2.1.38
   2-acetamido-5-oxopentanoate + Nicotinamide adenine dinucleotide phosphate + hydrogenphosphate ⇌ N-acetyl-L-gamma-glutamyl phosphate(3-) + proton + Nicotinamide adenine dinucleotide phosphate - reduced  (cytosol)
   Genes: 1240775.3.1272.peg
   MetaNetX MNXR571

8. L-Glutamate 5-Semialdehyde Dehydratase (Spontaneous) (G5SADs)
   L-Glutamate 5-semialdehyde → 1-Pyrroline-5-carboxylate + Water + proton  (cytosol)
   Rhea 28237; KEGG R03314; MetaNetX MNXR99897

9. L-Glutamine:Pyruvate Aminotransferase (r0156), EC 2.6.1.15
   L-glutamine + Pyruvate → 2-oxoglutaramate + L-alanine  (cytosol)
   Genes: WP_000069260.1
   KEGG R00576; MetaNetX MNXR105309